Transport, Inner Membrane in Escherichia coli str. K-12 substr. MG1655 (part 2 of 3)
Subsystem of iJO1366_updated (auz107/DS_Lab), a genome-scale metabolic model of Escherichia coli str. K-12 substr. MG1655. It holds 334 reactions and 248 genes.

reaction | equation | compartment | EC | gene rule | PMID
ETHSO3abcpp: ethanesulfonate transport via ABC system (periplasm) | ATP [cytoplasm] + H2O [cytoplasm] + ethanesulfonate [periplasm] -> ADP [cytoplasm] + ethanesulfonate [cytoplasm] + H+ [cytoplasm] + Phosphate [cytoplasm] | several | - | ssuA [b0936] and ssuB [b0933] and ssuC [b0934] | -
ETOHtrpp: ethanol reversible transport via diffusion (periplasm) | Ethanol [periplasm] <-> Ethanol [cytoplasm] | several | - | none (spontaneous) | -
F6Pt6_2pp: Fructose-6-phosphate transport via phosphate antiport (periplasm) | 2 Phosphate [cytoplasm] + D-Fructose 6-phosphate [periplasm] -> D-Fructose 6-phosphate [cytoplasm] + 2 Phosphate [periplasm] | several | - | uhpT [b3666] | -
FALDtpp: formaldehyde transport via diffusion (periplasm) | Formaldehyde [periplasm] <-> Formaldehyde [cytoplasm] | several | - | none (spontaneous) | -
FEENTERtpp: enterochelin transport (secretion) | Enterochelin [cytoplasm] + H+ [periplasm] -> H+ [cytoplasm] + Enterochelin [periplasm] | several | - | entS [b0591] | -
FRULYSt2pp: Fructoselysine transport via proton symport (periplasm) | fructoselysine [periplasm] + H+ [periplasm] -> fructoselysine [cytoplasm] + H+ [cytoplasm] | several | - | frlA [b3370] | -
FRUURt2rpp: D-fructuronate transport via proton symport, reversible (periplasm) | D-Fructuronate [periplasm] + H+ [periplasm] <-> D-Fructuronate [cytoplasm] + H+ [cytoplasm] | several | - | gntP [b4321] | -
FRUpts2pp: Fructose transport via PEP:Pyr PTS (f6p generating) (periplasm) | Phosphoenolpyruvate [cytoplasm] + D-Fructose [periplasm] -> D-Fructose 6-phosphate [cytoplasm] + Pyruvate [cytoplasm] | several | - | manX [b1817] and manY [b1818] and manZ [b1819] and ptsH [b2415] and ptsI [b2416] | -
FRUptspp: D-fructose transport via PEP:Pyr PTS (periplasm) | Phosphoenolpyruvate [cytoplasm] + D-Fructose [periplasm] -> D-Fructose 1-phosphate [cytoplasm] + Pyruvate [cytoplasm] | several | - | fruA [b2167] and fruB [b2169] and ptsH [b2415] and ptsI [b2416] | -
FUCtpp: L-fucose transport via proton symport (periplasm) | L-Fucose [periplasm] + H+ [periplasm] <-> L-Fucose [cytoplasm] + H+ [cytoplasm] | several | - | fucP [b2801] | -
FUMt2_2pp: Fumarate transport via proton symport (2 H) (periplasm) | Fumarate [periplasm] + 2 H+ [periplasm] -> Fumarate [cytoplasm] + 2 H+ [cytoplasm] | several | - | dctA [b3528] | -
FUMt2_3pp: Fumarate transport via proton symport (3 H) (periplasm) | Fumarate [periplasm] + 3 H+ [periplasm] -> Fumarate [cytoplasm] + 3 H+ [cytoplasm] | several | - | dcuA [b4138] or dcuB [b4123] or dcuC [b0621] | -
G3PCabcpp: sn-glycerol-3-phosphocholine transport via ABC system (periplasm) | ATP [cytoplasm] + H2O [cytoplasm] + sn-Glycero-3-phosphocholine [periplasm] -> ADP [cytoplasm] + sn-Glycero-3-phosphocholine [cytoplasm] + H+ [cytoplasm] + Phosphate [cytoplasm] | several | - | ugpA [b3452] and ugpB [b3453] and ugpC [b3450] and ugpE [b3451] | -
G3PEabcpp: sn-glycerol-3-phosphoethanolamine transport via ABC system (periplasm) | ATP [cytoplasm] + H2O [cytoplasm] + sn-Glycero-3-phosphoethanolamine [periplasm] -> ADP [cytoplasm] + sn-Glycero-3-phosphoethanolamine [cytoplasm] + H+ [cytoplasm] + Phosphate [cytoplasm] | several | - | ugpA [b3452] and ugpB [b3453] and ugpC [b3450] and ugpE [b3451] | -
G3PGabcpp: sn-glycerol-3-phosphoglycerol transport via ABC system (periplasm) | ATP [cytoplasm] + H2O [cytoplasm] + Glycerophosphoglycerol [periplasm] -> ADP [cytoplasm] + Glycerophosphoglycerol [cytoplasm] + H+ [cytoplasm] + Phosphate [cytoplasm] | several | - | ugpA [b3452] and ugpB [b3453] and ugpC [b3450] and ugpE [b3451] | -
G3PIabcpp: sn-glycerol-3-phosphoethanolamine transport via ABC system (periplasm) | ATP [cytoplasm] + H2O [cytoplasm] + sn-Glycero-3-phospho-1-inositol [periplasm] -> ADP [cytoplasm] + sn-Glycero-3-phospho-1-inositol [cytoplasm] + H+ [cytoplasm] + Phosphate [cytoplasm] | several | - | ugpA [b3452] and ugpB [b3453] and ugpC [b3450] and ugpE [b3451] | -
G3PSabcpp: sn-glycerol-3-phosphoserine transport via ABC system (periplasm) | ATP [cytoplasm] + H2O [cytoplasm] + Glycerophosphoserine [periplasm] -> ADP [cytoplasm] + Glycerophosphoserine [cytoplasm] + H+ [cytoplasm] + Phosphate [cytoplasm] | several | - | ugpA [b3452] and ugpB [b3453] and ugpC [b3450] and ugpE [b3451] | -
G6Pt6_2pp: Glucose-6-phosphate transport via phosphate antiport (periplasm) | 2 Phosphate [cytoplasm] + D-Glucose 6-phosphate [periplasm] -> D-Glucose 6-phosphate [cytoplasm] + 2 Phosphate [periplasm] | several | - | uhpT [b3666] | -
GALCTNLt2pp: L-galactonate transport via proton symport (periplasm) | L-Galactonate [periplasm] + H+ [periplasm] -> L-Galactonate [cytoplasm] + H+ [cytoplasm] | several | - | lgoT [b4356] | -
GALCTNt2pp: D-galactonate transport via proton symport (periplasm) | D-Galactonate [periplasm] + H+ [periplasm] -> D-Galactonate [cytoplasm] + H+ [cytoplasm] | several | - | dgoT [b3691] | -
GALCTt2rpp: D-galactarte transport via proton symport, reversible (periplasm) | D-Galactarate [periplasm] + H+ [periplasm] <-> D-Galactarate [cytoplasm] + H+ [cytoplasm] | several | - | gudP [b2789] or garP [b3127] | -
GALTptspp: Galactitol transport via PEP:Pyr PTS (periplasm) | Phosphoenolpyruvate [cytoplasm] + Galactitol [periplasm] -> Galactitol 1-phosphate [cytoplasm] + Pyruvate [cytoplasm] | several | - | gatA [b2094] and gatB [b2093] and gatC [b2092] and ptsH [b2415] and ptsI [b2416] | -
GALURt2rpp: D-galacturonate transport via proton symport, reversible (periplasm) | D-Galacturonate [periplasm] + H+ [periplasm] <-> D-Galacturonate [cytoplasm] + H+ [cytoplasm] | several | - | exuT [b3093] | -
GALabcpp: D-galactose transport via ABC system (periplasm) | ATP [cytoplasm] + H2O [cytoplasm] + D-Galactose [periplasm] -> ADP [cytoplasm] + D-Galactose [cytoplasm] + H+ [cytoplasm] + Phosphate [cytoplasm] | several | 3.6.3.17 | (mglA [b2149] and mglB [b2150] and mglC [b2148]) or (yjfF [b4231] and ytfQ [b4227] and ytfR [b4485] and ytfT [b4230]) | -
GALt2pp: D-galactose transport in via proton symport (periplasm) | D-Galactose [periplasm] + H+ [periplasm] -> D-Galactose [cytoplasm] + H+ [cytoplasm] | several | - | galP [b2943] | -
GAM6Pt6_2pp: D-Glucosamine 6-phosphate transport via phosphate antiport (periplasm) | 2 Phosphate [cytoplasm] + D-Glucosamine 6-phosphate [periplasm] -> D-Glucosamine 6-phosphate [cytoplasm] + 2 Phosphate [periplasm] | several | - | uhpT [b3666] | -
GAMptspp: D-glucosamine transport via PEP:Pyr PTS (periplasm) | Phosphoenolpyruvate [cytoplasm] + D-Glucosamine [periplasm] -> D-Glucosamine 6-phosphate [cytoplasm] + Pyruvate [cytoplasm] | several | - | manX [b1817] and manY [b1818] and manZ [b1819] and ptsH [b2415] and ptsI [b2416] | -
GLCNt2rpp: D-gluconate transport via proton symport, reversible (periplasm) | D-Gluconate [periplasm] + H+ [periplasm] <-> D-Gluconate [cytoplasm] + H+ [cytoplasm] | several | - | gntP [b4321] or gntU [b4476] or gntT [b3415] or idnT [b4265] | -
GLCRt2rpp: D-glucarate transport via proton symport, reversible (periplasm) | D-Glucarate [periplasm] + H+ [periplasm] <-> D-Glucarate [cytoplasm] + H+ [cytoplasm] | several | - | garP [b3127] or gudP [b2789] | -
GLCURt2rpp: D-glucuronate transport via proton symport, reversible (periplasm) | D-Glucuronate [periplasm] + H+ [periplasm] <-> D-Glucuronate [cytoplasm] + H+ [cytoplasm] | several | - | kdgT [b3909] or exuT [b3093] | -
GLCabcpp: D-glucose transport via ABC system (periplasm) | ATP [cytoplasm] + H2O [cytoplasm] + D-Glucose [periplasm] -> ADP [cytoplasm] + D-Glucose [cytoplasm] + H+ [cytoplasm] + Phosphate [cytoplasm] | several | 3.6.3.17 | mglA [b2149] and mglB [b2150] and mglC [b2148] | -
GLCptspp: D-glucose transport via PEP:Pyr PTS (periplasm) | Phosphoenolpyruvate [cytoplasm] + D-Glucose [periplasm] -> D-Glucose 6-phosphate [cytoplasm] + Pyruvate [cytoplasm] | several | - | (crr [b2417] and malX [b1621] and ptsH [b2415] and ptsI [b2416]) or (crr [b2417] and ptsG [b1101] and ptsH [b2415] and ptsI [b2416]) or (manX [b1817] and manY [b1818] and manZ [b1819] and ptsH [b2415] and ptsI [b2416]) | -
GLCt2pp: D-glucose transport in via proton symport (periplasm) | D-Glucose [periplasm] + H+ [periplasm] -> D-Glucose [cytoplasm] + H+ [cytoplasm] | several | - | galP [b2943] | -
GLNabcpp: L-glutamine transport via ABC system (periplasm) | ATP [cytoplasm] + H2O [cytoplasm] + L-Glutamine [periplasm] -> ADP [cytoplasm] + L-Glutamine [cytoplasm] + H+ [cytoplasm] + Phosphate [cytoplasm] | several | 3.6.3.21 | glnH [b0811] and glnP [b0810] and glnQ [b0809] | -
GLNt2rpp: L-glutamine reversible transport via proton symport (periplasm) **manually added ** | L-Glutamine [periplasm] + H+ [periplasm] <-> L-Glutamine [cytoplasm] + H+ [cytoplasm] | several | - | - | -
GLUabcpp: L-glutamate transport via ABC system (periplasm) | ATP [cytoplasm] + H2O [cytoplasm] + L-Glutamate [periplasm] -> ADP [cytoplasm] + L-Glutamate [cytoplasm] + H+ [cytoplasm] + Phosphate [cytoplasm] | several | 3.6.3.21 | gltI [b0655] and gltJ [b0654] and gltK [b0653] and gltL [b0652] | -
GLUABUTt7pp: 4-aminobutyrate/glutamate antiport (periplasm) | 4-Aminobutanoate [cytoplasm] + L-Glutamate [periplasm] <-> L-Glutamate [cytoplasm] + 4-Aminobutanoate [periplasm] | several | - | gadC [b1492] | -
ABUTt2pp: 4-aminobutyrate transport in via proton symport (periplasm) | 4-Aminobutanoate [periplasm] + H+ [periplasm] -> 4-Aminobutanoate [cytoplasm] + H+ [cytoplasm] | several | - | gabP [b2663] | -
GLUt2rpp: L-glutamate transport via proton symport, reversible (periplasm) | L-Glutamate [periplasm] + H+ [periplasm] <-> L-Glutamate [cytoplasm] + H+ [cytoplasm] | several | - | gltP [b4077] | -
GLUt4pp: Na+/glutamate symport (periplasm) | L-Glutamate [periplasm] + Sodium [periplasm] -> L-Glutamate [cytoplasm] + Sodium [cytoplasm] | several | - | gltS [b3653] | -
GLYALDtpp: Glyceraldehyde facilitated diffusion (periplasm) | D-Glyceraldehyde [periplasm] <-> D-Glyceraldehyde [cytoplasm] | several | - | glpF [b3927] | -
GLYBabcpp: Glycine betaine transport via ABC system (periplasm) | ATP [cytoplasm] + H2O [cytoplasm] + Glycine betaine [periplasm] -> ADP [cytoplasm] + Glycine betaine [cytoplasm] + H+ [cytoplasm] + Phosphate [cytoplasm] | several | - | yehW [b2128] and yehX [b2129] and yehY [b2130] and osmF [b2131] | -
GLYBt2pp: Glycine betaine transport via proton symport (periplasm) | Glycine betaine [periplasm] + H+ [periplasm] -> Glycine betaine [cytoplasm] + H+ [cytoplasm] | several | - | yeaV [b1801] or proP [b4111] | -
GLYC2Pabcpp: sn-Glycerol 2-phosphate transport via ABC system (periplasm) | ATP [cytoplasm] + H2O [cytoplasm] + Glycerol 2-phosphate [periplasm] -> ADP [cytoplasm] + Glycerol 2-phosphate [cytoplasm] + H+ [cytoplasm] + Phosphate [cytoplasm] | several | - | ugpA [b3452] and ugpB [b3453] and ugpC [b3450] and ugpE [b3451] | -
GLYC3Pabcpp: sn-Glycerol 3-phosphate transport via ABC system (periplasm) | ATP [cytoplasm] + H2O [cytoplasm] + Glycerol 3-phosphate [periplasm] -> ADP [cytoplasm] + Glycerol 3-phosphate [cytoplasm] + H+ [cytoplasm] + Phosphate [cytoplasm] | several | 3.6.3.20 | ugpA [b3452] and ugpB [b3453] and ugpC [b3450] and ugpE [b3451] | -
GLYC3Pt6pp: Glycerol-3-phosphate : phosphate antiporter (periplasm) | Phosphate [cytoplasm] + Glycerol 3-phosphate [periplasm] -> Glycerol 3-phosphate [cytoplasm] + Phosphate [periplasm] | several | - | glpT [b2240] | -
GLYCAt2rpp: D-glycerate transport via proton symport, reversible (periplasm) | (R)-Glycerate [periplasm] + H+ [periplasm] <-> (R)-Glycerate [cytoplasm] + H+ [cytoplasm] | several | - | gudP [b2789] or garP [b3127] | -
GLYCLTt2rpp: glycolate transport via proton symport, reversible (periplasm) | Glycolate [periplasm] + H+ [periplasm] <-> Glycolate [cytoplasm] + H+ [cytoplasm] | several | - | lldP [b3603] or glcA [b2975] | -
GLYCLTt4pp: glycolate transport via sodium symport (periplasm) | Glycolate [periplasm] + Sodium [periplasm] -> Glycolate [cytoplasm] + Sodium [cytoplasm] | several | - | actP [b4067] | -
GLYCtpp: glycerol transport via channel (periplasm) | Glycerol [cytoplasm] <-> Glycerol [periplasm] | several | - | glpF [b3927] (can also be spontaneous) | -
GLYt2pp: glycine transport in via proton symport (periplasm) | Glycine [periplasm] + H+ [periplasm] -> Glycine [cytoplasm] + H+ [cytoplasm] | several | - | cycA [b4208] or yeaV [b1801] | -
GLYt2rpp: glycine reversible transport via proton symport (periplasm) | Glycine [periplasm] + H+ [periplasm] <-> Glycine [cytoplasm] + H+ [cytoplasm] | several | - | - | -
GLYt4pp: glycine transport in via sodium symport (periplasm) | Glycine [periplasm] + Sodium [periplasm] -> Glycine [cytoplasm] + Sodium [cytoplasm] | several | - | yaaJ [b0007] | -
GSNt2pp: guanosine transport in via proton symport (periplasm) | Guanosine [periplasm] + H+ [periplasm] -> Guanosine [cytoplasm] + H+ [cytoplasm] | several | - | nupG [b2964] | -
GUAt2pp: guanine transport in via proton symport (periplasm) | Guanine [periplasm] + H+ [periplasm] -> Guanine [cytoplasm] + H+ [cytoplasm] | several | - | xanP [b3654] | -
GUAtpp: Guanine transport via diffusion (periplasm) | Guanine [periplasm] <-> Guanine [cytoplasm] | several | - | - | -
H2Otpp: H2O transport via diffusion (periplasm) | H2O [periplasm] <-> H2O [cytoplasm] | several | - | aqpZ [b0875] (can also be spontaneous) | -
H2St1pp: h2s transport (periplasm) | Hydrogen sulfide [cytoplasm] -> Hydrogen sulfide [periplasm] | several | - | none (spontaneous) | -
H2tpp: hydrogen transport diffusion (periplasm) | H2 [periplasm] <-> H2 [cytoplasm] | several | - | none (spontaneous) | -
HCINNMt2rpp: 3-hydroxycinnamic acid transport via proton symport, reversible (periplasm) | 3-hydroxycinnamic acid [periplasm] + H+ [periplasm] <-> 3-hydroxycinnamic acid [cytoplasm] + H+ [cytoplasm] | several | - | mhpT [b0353] | -
HEXt2rpp: hexanoate transport via proton symport, reversible (periplasm) | H+ [periplasm] + Hexanoate (n-C6:0) [periplasm] <-> H+ [cytoplasm] + Hexanoate (n-C6:0) [cytoplasm] | several | - | atoE [b2223] | -
HISabcpp: L-histidine transport via ABC system (periplasm) | ATP [cytoplasm] + H2O [cytoplasm] + L-Histidine [periplasm] -> ADP [cytoplasm] + H+ [cytoplasm] + L-Histidine [cytoplasm] + Phosphate [cytoplasm] | several | 3.6.3.21 | hisJ [b2309] and hisM [b2307] and hisP [b2306] and hisQ [b2308] | -
HISt2rpp: L-histidine reversible transport via proton symport (periplasm) | H+ [periplasm] + L-Histidine [periplasm] <-> H+ [cytoplasm] + L-Histidine [cytoplasm] | several | - | aroP [b0112] | -
HOMt2pp: L-homoserineserine efflux via proton symport | L-Homoserine [cytoplasm] + H+ [periplasm] -> H+ [cytoplasm] + L-Homoserine [periplasm] | several | - | rhtA [b0813] or rhtB [b3824] | -
HPPPNt2rpp: 3-(3-hydroxyphenyl)propionate transport via proton symport, reversible (periplasm) | 3-(3-hydroxy-phenyl)propionate [periplasm] + H+ [periplasm] <-> 3-(3-hydroxy-phenyl)propionate [cytoplasm] + H+ [cytoplasm] | several | - | mhpT [b0353] | -
HYXNtpp: Hypoxanthine transport (periplasm) | Hypoxanthine [periplasm] <-> Hypoxanthine [cytoplasm] | several | - | - | -
IDONt2rpp: L-idonate transport via proton symport, reversible (periplasm) | H+ [periplasm] + L-Idonate [periplasm] <-> H+ [cytoplasm] + L-Idonate [cytoplasm] | several | 3.6.3 | idnT [b4265] | -
ILEabcpp: L-isoleucine transport via ABC system (periplasm) | ATP [cytoplasm] + H2O [cytoplasm] + L-Isoleucine [periplasm] -> ADP [cytoplasm] + H+ [cytoplasm] + L-Isoleucine [cytoplasm] + Phosphate [cytoplasm] | several | - | livF [b3454] and livG [b3455] and livH [b3457] and livJ [b3460] and livM [b3456] | -
ILEt2rpp: L-isoleucine reversible transport via proton symport (periplasm) | H+ [periplasm] + L-Isoleucine [periplasm] <-> H+ [cytoplasm] + L-Isoleucine [cytoplasm] | several | - | brnQ [b0401] | -
INOSTt4pp: Na+/myo-inositol symporter (periplasm) | myo-Inositol [periplasm] + Sodium [periplasm] -> myo-Inositol [cytoplasm] + Sodium [cytoplasm] | several | - | yidK [b3679] | -
INSt2pp: inosine transport in via proton symport (periplasm) | H+ [periplasm] + Inosine [periplasm] -> H+ [cytoplasm] + Inosine [cytoplasm] | several | - | nupG [b2964] | -
INSt2rpp: inosine transport in via proton symport, reversible (periplasm) | H+ [periplasm] + Inosine [periplasm] <-> H+ [cytoplasm] + Inosine [cytoplasm] | several | - | xapB [b2406] | -
ISETACabcpp: isethionate transport via ABC system (periplasm) | ATP [cytoplasm] + H2O [cytoplasm] + Isethionic acid [periplasm] -> ADP [cytoplasm] + H+ [cytoplasm] + Isethionic acid [cytoplasm] + Phosphate [cytoplasm] | several | - | (tauA [b0365] and tauB [b0366] and tauC [b0367]) or (ssuA [b0936] and ssuB [b0933] and ssuC [b0934]) | -
K2L4Aabcpp: KDO(2)-lipid IV A transport via ABC system (periplasm) | ATP [cytoplasm] + H2O [cytoplasm] + KDO(2)-lipid IV(A) [cytoplasm] -> ADP [cytoplasm] + H+ [cytoplasm] + Phosphate [cytoplasm] + KDO(2)-lipid IV(A) [periplasm] | several | - | msbA [b0914] | -
L_LACt2rpp: L-lactate reversible transport via proton symport (periplasm) | H+ [periplasm] + L-Lactate [periplasm] <-> H+ [cytoplasm] + L-Lactate [cytoplasm] | several | - | lldP [b3603] or glcA [b2975] | -
LALADGLUtpp: L-alanyl-D-glutamate transport in via proton symport (periplasm) | L-alanine-D-glutamate [periplasm] + H+ [periplasm] -> L-alanine-D-glutamate [cytoplasm] + H+ [cytoplasm] | several | - | dtpA [b1634] or dtpB [b3496] or dtpC [b4130] or dtpD [b0709] | -
LALALGLUtpp: L-alanyl-L-glutamate transport in via proton symport (periplasm) | L-alanine-L-glutamate [periplasm] + H+ [periplasm] -> L-alanine-L-glutamate [cytoplasm] + H+ [cytoplasm] | several | - | dtpA [b1634] or dtpB [b3496] or dtpC [b4130] or dtpD [b0709] | -
LEUabcpp: L-leucine transport via ABC system (periplasm) | ATP [cytoplasm] + H2O [cytoplasm] + L-Leucine [periplasm] -> ADP [cytoplasm] + H+ [cytoplasm] + L-Leucine [cytoplasm] + Phosphate [cytoplasm] | several | - | (livF [b3454] and livG [b3455] and livH [b3457] and livJ [b3460] and livM [b3456]) or (livF [b3454] and livG [b3455] and livH [b3457] and livK [b3458] and livM [b3456]) | -
LEUt2rpp: L-leucine reversible transport via proton symport (periplasm) | H+ [periplasm] + L-Leucine [periplasm] <-> H+ [cytoplasm] + L-Leucine [cytoplasm] | several | - | brnQ [b0401] | -
LIPOt2pp: Lipoate transport via proton symport (periplasm) | H+ [periplasm] + Lipoate [periplasm] -> H+ [cytoplasm] + Lipoate [cytoplasm] | several | - | - | -
LYXt2pp: L-Lyxose transport via proton symport (periplasm) | H+ [periplasm] + L-Lyxose [periplasm] -> H+ [cytoplasm] + L-Lyxose [cytoplasm] | several | - | rhaT [b3907] | -
MALDt2_2pp: D-Malate transport via proton symport (2 H) (periplasm) | 2 H+ [periplasm] + D-Malate [periplasm] -> 2 H+ [cytoplasm] + D-Malate [cytoplasm] | several | - | dctA [b3528] | -
MALTHXabcpp: maltohexaose transport via ABC system (periplasm) | ATP [cytoplasm] + H2O [cytoplasm] + Maltohexaose [periplasm] -> ADP [cytoplasm] + H+ [cytoplasm] + Maltohexaose [cytoplasm] + Phosphate [cytoplasm] | several | - | malE [b4034] and malF [b4033] and malG [b4032] and malK [b4035] | -
MALTPTabcpp: maltopentaose transport via ABC system (periplasm) | ATP [cytoplasm] + H2O [cytoplasm] + Maltopentaose [periplasm] -> ADP [cytoplasm] + H+ [cytoplasm] + Maltopentaose [cytoplasm] + Phosphate [cytoplasm] | several | - | malE [b4034] and malF [b4033] and malG [b4032] and malK [b4035] | -
MALTTRabcpp: Maltotriose transport via ABC system (periplasm) | ATP [cytoplasm] + H2O [cytoplasm] + Maltotriose [periplasm] -> ADP [cytoplasm] + H+ [cytoplasm] + Maltotriose [cytoplasm] + Phosphate [cytoplasm] | several | 3.6.3 | malE [b4034] and malF [b4033] and malG [b4032] and malK [b4035] | -
MALTTTRabcpp: maltotetraose transport via ABC system (periplasm) | ATP [cytoplasm] + H2O [cytoplasm] + Maltotetraose [periplasm] -> ADP [cytoplasm] + H+ [cytoplasm] + Maltotetraose [cytoplasm] + Phosphate [cytoplasm] | several | 3.6.3 | malE [b4034] and malF [b4033] and malG [b4032] and malK [b4035] | -
MALTabcpp: maltose transport via ABC system (periplasm) | ATP [cytoplasm] + H2O [cytoplasm] + Maltose [periplasm] -> ADP [cytoplasm] + H+ [cytoplasm] + Maltose [cytoplasm] + Phosphate [cytoplasm] | several | 3.6.3.19 | malE [b4034] and malF [b4033] and malG [b4032] and malK [b4035] | -
MALTptspp: maltose transport via PEP:Pyr PTS (periplasm) | Phosphoenolpyruvate [cytoplasm] + Maltose [periplasm] -> Maltose 6'-phosphate [cytoplasm] + Pyruvate [cytoplasm] | several | - | crr [b2417] and malX [b1621] and ptsH [b2415] and ptsI [b2416] | -
MAN6Pt6_2pp: Mannose-6-phosphate transport via phosphate antiport (periplasm) | 2 Phosphate [cytoplasm] + D-Mannose 6-phosphate [periplasm] -> D-Mannose 6-phosphate [cytoplasm] + 2 Phosphate [periplasm] | several | - | uhpT [b3666] | -
MANGLYCptspp: 2-O-alpha-mannosyl-D-glycerate transport via PEP:Pyr PTS (periplasm) | Phosphoenolpyruvate [cytoplasm] + 2(alpha-D-Mannosyl)-D-glycerate [periplasm] -> 2(alpha-D-Mannosyl-6-phosphate)-D-glycerate [cytoplasm] + Pyruvate [cytoplasm] | several | - | mngA [b0731] and ptsH [b2415] and ptsI [b2416] | -
MANptspp: D-mannose transport via PEP:Pyr PTS (periplasm) | Phosphoenolpyruvate [cytoplasm] + D-Mannose [periplasm] -> D-Mannose 6-phosphate [cytoplasm] + Pyruvate [cytoplasm] | several | - | manX [b1817] and manY [b1818] and manZ [b1819] and ptsH [b2415] and ptsI [b2416] | -
MEOHtrpp: Methanol reversible transport via diffusion (periplasm) | Methanol [periplasm] <-> Methanol [cytoplasm] | several | - | none (spontaneous) | -
METDabcpp: D-methionine transport via ABC system (periplasm) | ATP [cytoplasm] + H2O [cytoplasm] + D-Methionine [periplasm] -> ADP [cytoplasm] + H+ [cytoplasm] + D-Methionine [cytoplasm] + Phosphate [cytoplasm] | several | - | metI [b0198] and metN [b0199] and metQ [b0197] | -
METSOX1abcpp: L-methionine S-oxide transport via ABC system (periplasm) | ATP [cytoplasm] + H2O [cytoplasm] + L-Methionine Sulfoxide [periplasm] -> ADP [cytoplasm] + H+ [cytoplasm] + L-Methionine Sulfoxide [cytoplasm] + Phosphate [cytoplasm] | several | - | - | -
METSOX2abcpp: L-methionine R-oxide transport via ABC system (periplasm) | ATP [cytoplasm] + H2O [cytoplasm] + L-methionine-R-sulfoxide [periplasm] -> ADP [cytoplasm] + H+ [cytoplasm] + L-methionine-R-sulfoxide [cytoplasm] + Phosphate [cytoplasm] | several | - | - | -
METabcpp: L-methionine transport via ABC system (periplasm) | ATP [cytoplasm] + H2O [cytoplasm] + L-Methionine [periplasm] -> ADP [cytoplasm] + H+ [cytoplasm] + L-Methionine [cytoplasm] + Phosphate [cytoplasm] | several | - | metI [b0198] and metN [b0199] and metQ [b0197] | -
METt2rpp: L-methionine reversible transport via proton symport (periplasm) * manually added * | L-Methionine [periplasm] + H+ [periplasm] <-> L-Methionine [cytoplasm] + H+ [cytoplasm] | several | - | - | -
MMETt2pp: S-methylmethionine permease (periplasm) | H+ [periplasm] + S-Methyl-L-methionine [periplasm] -> H+ [cytoplasm] + S-Methyl-L-methionine [cytoplasm] | several | - | mmuP [b0260] | -
MNLptspp: mannitol transport via PEP:Pyr PTS (periplasm) | Phosphoenolpyruvate [cytoplasm] + D-Mannitol [periplasm] -> D-Mannitol 1-phosphate [cytoplasm] + Pyruvate [cytoplasm] | several | - | mtlA [b3599] and ptsH [b2415] and ptsI [b2416] | -
MNt2pp: manganese (Mn+2) transport in via proton symport (periplasm) | H+ [periplasm] + Mn2+ [periplasm] -> H+ [cytoplasm] + Mn2+ [cytoplasm] | several | - | mntH [b2392] | -
MSO3abcpp: methanesulfonate transport via ABC system (periplasm) | ATP [cytoplasm] + H2O [cytoplasm] + methanesulfonate [periplasm] -> ADP [cytoplasm] + H+ [cytoplasm] + methanesulfonate [cytoplasm] + Phosphate [cytoplasm] | several | - | ssuA [b0936] and ssuB [b0933] and ssuC [b0934] | -
NACtpp: Nicotinic acid uptake (periplasm) | Nicotinate [periplasm] -> Nicotinate [cytoplasm] | several | - | - | -
NMNPtpp: NMN permease (periplasm) | NMN [periplasm] -> NMN [cytoplasm] | several | - | pnuC [b0751] | -
NMNt7pp: NMN transport via NMN glycohydrolase (periplasm) | H2O [cytoplasm] + NMN [periplasm] -> H+ [cytoplasm] + Nicotinamide [cytoplasm] + alpha-D-Ribose 5-phosphate [cytoplasm] | several | 3.2.2.14 | - | -
OROTt2_2pp: Orotate transport via proton symport (2 H) (periplasm) | 2 H+ [periplasm] + Orotate [periplasm] -> 2 H+ [cytoplasm] + Orotate [cytoplasm] | several | - | dctA [b3528] | -
PA120abcpp: phosphatidate transport via ABC system (n-C12:0, periplasm) | ATP [cytoplasm] + H2O [cytoplasm] + 1,2-didodecanoyl-sn-glycerol 3-phosphate [cytoplasm] -> ADP [cytoplasm] + H+ [cytoplasm] + Phosphate [cytoplasm] + 1,2-didodecanoyl-sn-glycerol 3-phosphate [periplasm] | several | - | msbA [b0914] | -
PA140abcpp: phosphatidate transport via ABC system (n-C14:0, periplasm) | ATP [cytoplasm] + H2O [cytoplasm] + 1,2-ditetradecanoyl-sn-glycerol 3-phosphate [cytoplasm] -> ADP [cytoplasm] + H+ [cytoplasm] + Phosphate [cytoplasm] + 1,2-ditetradecanoyl-sn-glycerol 3-phosphate [periplasm] | several | - | msbA [b0914] | -
PA141abcpp: phosphatidate transport via ABC system (n-C14:1, periplasm) | ATP [cytoplasm] + H2O [cytoplasm] + 1,2-ditetradec-7-enoyl-sn-glycerol 3-phosphate [cytoplasm] -> ADP [cytoplasm] + H+ [cytoplasm] + Phosphate [cytoplasm] + 1,2-ditetradec-7-enoyl-sn-glycerol 3-phosphate [periplasm] | several | - | msbA [b0914] | -
PA160abcpp: phosphatidate transport via ABC system (n-C16:0, periplasm) | ATP [cytoplasm] + H2O [cytoplasm] + 1,2-dihexadecanoyl-sn-glycerol 3-phosphate [cytoplasm] -> ADP [cytoplasm] + H+ [cytoplasm] + Phosphate [cytoplasm] + 1,2-dihexadecanoyl-sn-glycerol 3-phosphate [periplasm] | several | - | msbA [b0914] | -
PA161abcpp: phosphatidate transport via ABC system (n-C16:1, periplasm) | ATP [cytoplasm] + H2O [cytoplasm] + 1,2-dihexadec-9-enoyl-sn-glycerol 3-phosphate [cytoplasm] -> ADP [cytoplasm] + H+ [cytoplasm] + Phosphate [cytoplasm] + 1,2-dihexadec-9-enoyl-sn-glycerol 3-phosphate [periplasm] | several | - | msbA [b0914] | -
PA180abcpp: phosphatidate transport via ABC system (n-C18:0, periplasm) | ATP [cytoplasm] + H2O [cytoplasm] + 1,2-dioctadecanoyl-sn-glycerol 3-phosphate [cytoplasm] -> ADP [cytoplasm] + H+ [cytoplasm] + Phosphate [cytoplasm] + 1,2-dioctadecanoyl-sn-glycerol 3-phosphate [periplasm] | several | - | msbA [b0914] | -
PA181abcpp: phosphatidate transport via ABC system (n-C18:1, periplasm) | ATP [cytoplasm] + H2O [cytoplasm] + 1,2-dioctadec-11-enoyl-sn-glycerol 3-phosphate [cytoplasm] -> ADP [cytoplasm] + H+ [cytoplasm] + Phosphate [cytoplasm] + 1,2-dioctadec-11-enoyl-sn-glycerol 3-phosphate [periplasm] | several | - | msbA [b0914] | -